AGORA2 Staphylococcus aureus M0280: Reactions with no subsystem
Organism: Staphylococcus aureus M0280
15 reactions and 20 genes.

- ADP [cytosol] + 4 H+ [extracellular space] + phosphate [cytosol] → ATP [cytosol] + H2O [cytosol] + 3 H+ [cytosol]. ATP synthase (four protons for one ATP) (EC 3.6.3.14), encoded by UGO_RS10955 and UGO_RS10965 and UGO_RS10960 and UGO_RS10945 and unknown genes and UGO_RS10950 and unknown gene. MetaNetX MNXR81785.
- 2 H+ [cytosol] + 0.5 O2 [cytosol] + Ubiquinol-8 [cytosol] → H2O [cytosol] + 2 H+ [extracellular space] + Ubiquinone-8 [cytosol]. cytochrome oxidase bd (ubiquinol-8: 2 protons) (EC 1.10.3.14), encoded by 1158520.3.203.peg or 1158520.3.204.peg. MetaNetX MNXR55178.
- Hydrogen [cytosol] + 2 H+ [cytosol] + Ubiquinone-8 [cytosol] → 2 H+ [extracellular space] + Ubiquinol-8 [cytosol]. hydrogenase (ubiquinone-8: 2 protons) (EC 1.12.99.6), encoded by unknown genes and UGO_RS05200 and unknown genes. MetaNetX MNXR69266.
- H+ + NADH + Ubiquinone-8 → NAD+ + Ubiquinol-8 in the cytosol. NADH dehydrogenase (ubiquinone-8 ) (EC 1.6.5.3), encoded by (UGO_RS04495 or UGO_RS04480) or UGO_RS15985. MetaNetX MNXR83430.
- 2 H+ [cytosol] + Nitrate [cytosol] + Ubiquinol-8 [cytosol] → H2O [cytosol] + 2 H+ [extracellular space] + Nitrite [cytosol] + Ubiquinone-8 [cytosol]. Nitrate reductase (Ubiquinol-8) (EC 1.7.99.4), encoded by 1158520.3.1629_3.peg or 1158520.3.1630_4.peg or 1158520.3.1631_2.peg or 1158520.3.1632_1.peg. MetaNetX MNXR55771.
- 5 H+ + 3 NADH + Nitrite → 2 H2O + 3 NAD+ + Ammonium in the cytosol. nitrite Reductase (NADH) (EC 1.7.1.15), encoded by 1158520.3.1635_49.peg. MetaNetX MNXR83471.
- 5 H+ + 3 NADPH + Nitrite → 2 H2O + 3 NADP+ + Ammonium in the cytosol. Nitrite reductase (NADP) (EC 1.7.1.4), encoded by 1158520.3.1635_49.peg. MetaNetX MNXR83472.
- 4 H+ [cytosol] + Menaquinol 8 [cytosol] + 0.5 O2 [cytosol] → H2O [cytosol] + 4 H+ [extracellular space] + Menaquinone 8 [cytosol]. Cytochrome oxidase, proton pump (Menaquinol) (EC 1.10.3.12), encoded by 1158520.3.175_10.peg or 1158520.3.176_9.peg or 1158520.3.177_11.peg or 1158520.3.178_12.peg.
- H+ + Menaquinone 8 + NADH → Menaquinol 8 + NAD+ in the cytosol. NADH dehydrogenase (menaquinone-8 & 0 protons) (EC 1.6.5.3), encoded by (UGO_RS04495 or UGO_RS04480) or UGO_RS15985. MetaNetX MNXR83428.
- 2 H+ [cytosol] + Menaquinol 8 [cytosol] + 0.5 O2 [cytosol] → H2O [cytosol] + 2 H+ [extracellular space] + Menaquinone 8 [cytosol]. cytochrome oxidase bd (menaquinol-8: 2 protons) (EC 1.10.3.12), encoded by 1158520.3.203.peg or 1158520.3.204.peg. MetaNetX MNXR68616.
- 0.0079397 10-Formyltetrahydrofolate + 0.0079397 2-Demethylmenaquinone 8 + 0.0079397 5-Methyltetrahydrofolate + 0.0079397 acyl carrier protein + 0.0018061 Peptidoglycan polymer (n subunits) + 0.0079397 Adenosylcobalamin + 0.0018061 Anteisoheptadecanoyllipoteichoic acid (n=24), linked, unsubstituted + 0.0018061 Anteisoheptadecanoyllipoteichoic acid (n=24), linked, N-acetyl-D-glucosamine + 0.0018061 Anteisoheptadecanoyllipoteichoic acid (n=24), linked, D-alanine substituted + 0.0018061 Anteisoheptadecanoyllipoteichoic acid (n=24), linked, glucose substituted + 0.26756 L-alanine + 0.0079397 S-Adenosyl-L-methionine + 0.1934 L-arginine + 0.14833 L-asparagine + 0.14833 L-aspartate + 41.2914 ATP + 0.0079397 calcium(2+) + 0.0079397 Chloride + 0.0085871 cardiolipin (tetraoctadecanoyl, n-C18:0) + 0.0085871 cardiolipin (14-methyl-hexadecanoyl, anteiso-C17) + 0.0085871 cardiolipin (15-methyl-hexadecanoyl, iso-C17) + 0.0079397 CoA + 0.0079397 Co2+ + 0.026124 CTP + 0.0079397 Cu2+ + 0.056954 L-cysteine + 0.017981 dATP + 0.0088966 dCTP + 0.0088966 dGTP + DNA replication + 0.017981 dTTP + 0.0079397 FAD + 0.0079397 Fe2+ + 0.0079397 Fe3+ + 0.261 L-glutamine + 0.261 L-glutamate + 0.40933 Glycine + 0.0018061 glycerol teichoic acid (n=45), linked, unsubstituted + 0.0018061 glycerol teichoic acid (n=45), linked, D-ala substituted + 0.0018061 glycerol teichoic acid (n=45), linked, glucose substituted + 0.0079397 Reduced glutathione + 0.042403 GTP + 41.257 H+ + 0.081948 L-histidine + 0.0018061 Isoheptadecanoyllipoteichoic acid (n=24), linked, unsubstituted + 0.0018061 Isoheptadecanoyllipoteichoic acid (n=24), linked, N-acetyl-D-glucosamine + 0.0018061 Isoheptadecanoyllipoteichoic acid (n=24), linked, D-alanine substituted + 0.0018061 Isoheptadecanoyllipoteichoic acid (n=24), linked, glucose substituted + 0.27043 L-isoleucine + 0.0079397 potassium + 0.34746 L-leucine + 0.3237 L-lysine + 0.1135 L-methionine + 0.0079397 magnesium + 0.0079397 Mn2+ + 0.0079397 Menaquinone 8 + 0.0079397 NAD+ + 0.0079397 NADP+ + 0.0085871 phosphatidylethanolamine (dioctadecanoyl, n-C18:0) + 0.0085871 Phosphatidylethanolamine (14-methyl-hexadecanoyl, anteiso-C17) + 0.0085871 Phosphatidylethanolamine (15-methyl-hexadecanoyl, iso-C17) + 0.0085871 Phosphatidylglycerol (dioctadecanoyl, n-C18:0) + 0.0085871 Phosphatidylglycerol (14-methyl-hexadecanoyl, anteiso-C17) + 0.0085871 Phosphatidylglycerol (15-methyl-hexadecanoyl, iso-C17) + 0.17619 L-phenylalanine + 0.0079397 Protoheme + 0.16103 L-proline + Protein biosynthesis + 0.0079397 Putrescine + 0.0079397 Pyridoxal 5-phosphate + 0.0079397 Ubiquinone-8 + 0.0079397 Riboflavin + RNA transcription + 0.21675 L-serine + 0.0079397 Siroheme + 0.0079397 sulfate + 0.0079397 Spermidine + 0.0018061 Stearoyllipoteichoic acid (n=24), linked, unsubstituted + 0.0018061 Stearoyllipoteichoic acid (n=24), linked, N-acetyl-D-glucosamine + 0.0018061 Stearoyllipoteichoic acid (n=24), linked, D-alanine substituted + 0.0018061 Stearoyllipoteichoic acid (n=24), linked, glucose substituted + 0.0018061 minor teichoic acid (acetylgalactosamine glucose phosphate, n=30) + 0.001806 teichuronic acid (GlcA + GalNac, 45 repeating unit) + 0.0079397 5,6,7,8-Tetrahydrofolate + 0.0079397 Thiamine diphosphate + 0.18684 L-threonine + 0.054496 L-tryptophan + 0.11104 L-tyrosine + 0.0018061 Undecaprenyl diphosphate + 0.001806 UDP-D-glucuronate + 0.028225 UTP + 0.30772 L-valine + 0.0079397 Zinc → 0.0072242 Peptidoglycan polymer (n-1 subunits) + 41.257 ADP + 0.0079397 apoprotein + Produced biomass + 0.0079397 Cobinamide + 0.0079397 5,6-Dimethylbenzimidazole + 45.354 H2O + 41.2491 phosphate + 0.1849 Diphosphate in the cytosol. bio1, no gene assigned.
- 2 H+ [cytosol] + Menaquinol 8 [cytosol] + Nitrate [cytosol] → H2O [cytosol] + 2 H+ [extracellular space] + Menaquinone 8 [cytosol] + Nitrite [cytosol]. Nitrate reductase (Menaquinol-8) (EC 1.7.99.4), encoded by 1158520.3.1629_3.peg or 1158520.3.1630_4.peg or 1158520.3.1631_2.peg or 1158520.3.1632_1.peg. MetaNetX MNXR69545.
- H+ + Menaquinol 8 + Trimethylamine N-oxide → H2O + Menaquinone 8 + trimethylamine in the cytosol. Trimethylamine N-oxide reductase (menaquinol 8) (EC 1.6.6.9), no gene assigned. MetaNetX MNXR26708.
- 2-Demethylmenaquinone 8 + H+ + NADH → 2-Demethylmenaquinol 8 + NAD+ in the cytosol. NADH dehydrogenase (demethylmenaquinone-8 & 0 protons) (EC 1.6.5.3), encoded by (UGO_RS04480 or UGO_RS04495) or UGO_RS15985. MetaNetX MNXR26765.
- 2-Demethylmenaquinol 8 + H+ + Trimethylamine N-oxide → 2-Demethylmenaquinone 8 + H2O + trimethylamine in the cytosol. Trimethylamine N-oxide reductase (demethylmenaquinol 8) (EC 1.6.6.9), no gene assigned. MetaNetX MNXR26771.